pcSecPichia (edkerk/pcSecYeastSpecies): Transport (part 31 of 31)
Organism: Komagataella phaffii GS115
6203 reactions and 186 genes.
The model file names no subsystems; reactions are grouped by the subsystem or pathway that their identifiers have in BiGG, VMH, KEGG or MetaCyc, so a group may be only a fragment of its pathway.

- 8 H+ [mitochondrion] + 4 Ferrocytochrome C [mitochondrion] + Oxygen [mitochondrion] => 2 H2O [mitochondrion] + 4 Ferricytochrome c [mitochondrion] + 4 H+ [mitochondrial membrane]. cytochrome c oxidase, mitochondrial, encoded by PAS_chr3_0824 and PAS_chr3_0615 and PAS_chr2-1_0363 and PAS_chr4_0422 and PAS_chr2-2_0266 and PAS_chr2-1_0115 and PAS_chr2-1_0226 and PAS_chr2-1_0344 and PAS_chr2-2_0092 and PAS_chr3_0428 and PAS_chr3_0745 and PAS_chr4_0449 and PAS_chr4_0744 and PAS_chr4_0018.
- 2 Ferricytochrome c [mitochondrion] + L-Lactate [cytoplasm] => 2 H+ [cytoplasm] + 2 Ferrocytochrome C [mitochondrion] + Pyruvate [cytoplasm]. L-Lactate dehydrogenase, cytosolic/mitochondrial, encoded by PAS_chr4_0018.
- Pyruvate [cytoplasm] => Pyruvate [extracellular]. Pyruvate exchange, diffusion, encoded by PAS_chr3_0440.
- H+ [extracellular] + Pyruvate [extracellular] => H+ [cytoplasm] + Pyruvate [cytoplasm]. pyruvate transport in via proton symport, encoded by PAS_chr3_0440. Closed in the default model.
- 2 Ferricytochrome c [mitochondrion] + L-Lactate [cytoplasm] => 2 H+ [cytoplasm] + 2 Ferrocytochrome C [mitochondrion] + Pyruvate [cytoplasm]. L-Lactate dehydrogenase, cytosolic/mitochondrial, encoded by PAS_chr4_0272.
- 2 Ferricytochrome c [mitochondrion] + D-Lactate [cytoplasm] => 2 H+ [cytoplasm] + 2 Ferrocytochrome C [mitochondrion] + Pyruvate [cytoplasm]. D-lactate dehydrogenase, cytosolic/mitochondrial, encoded by PAS_chr4_0272.
- 2 Ferricytochrome c [mitochondrion] + D-Lactate [cytoplasm] => 2 H+ [cytoplasm] + 2 Ferrocytochrome C [mitochondrion] + Pyruvate [cytoplasm]. D-lactate dehydrogenase, cytosolic/mitochondrial, encoded by PAS_chr4_0018.
- 2 Ferricytochrome c [mitochondrion] + D-Lactate [cytoplasm] => 2 H+ [cytoplasm] + 2 Ferrocytochrome C [mitochondrion] + Pyruvate [cytoplasm]. D-lactate dehydrogenase, cytosolic/mitochondrial, encoded by PAS_chr4_0018.
- 2 Ferricytochrome c [mitochondrion] + D-Lactate [cytoplasm] => 2 H+ [cytoplasm] + 2 Ferrocytochrome C [mitochondrion] + Pyruvate [cytoplasm]. D-lactate dehydrogenase, cytosolic/mitochondrial, encoded by PAS_chr3_1021.
- 2 Ferricytochrome c [mitochondrion] + D-Lactate [cytoplasm] => 2 H+ [cytoplasm] + 2 Ferrocytochrome C [mitochondrion] + Pyruvate [cytoplasm]. D-lactate dehydrogenase, cytosolic/mitochondrial, encoded by PAS_chr3_0674.
- episterol [extracellular] => episterol [cytoplasm]. episterol reversible transport, encoded by PAS_chr2-1_0280.
- episterol [cytoplasm] => episterol [extracellular]. episterol reversible transport, encoded by PAS_chr2-1_0280.
- H+ [extracellular] + L-Arginine [extracellular] => H+ [cytoplasm] + L-Arginine [cytoplasm]. L-arganine reversible transport via proton symport, encoded by PAS_chr1-4_0601.
- H+ [cytoplasm] + L-Arginine [cytoplasm] => H+ [extracellular] + L-Arginine [extracellular]. L-arganine reversible transport via proton symport, encoded by PAS_chr1-4_0601.
- H+ [extracellular] + L-Arginine [extracellular] => H+ [cytoplasm] + L-Arginine [cytoplasm]. L-arganine reversible transport via proton symport, encoded by PAS_chr1-1_0030.
- H+ [cytoplasm] + L-Arginine [cytoplasm] => H+ [extracellular] + L-Arginine [extracellular]. L-arganine reversible transport via proton symport, encoded by PAS_chr1-1_0030.
- L-Arginine [cytoplasm] + H+ [vacuole] => H+ [cytoplasm] + L-Arginine [vacuole]. L-arginine transport in via proton antiport (vacuolar), encoded by PAS_chr3_0519.
- L-Asparagine [extracellular] + H+ [extracellular] => H+ [cytoplasm] + L-Asparagine [cytoplasm]. L-asparagine reversible transport via proton symport, encoded by PAS_chr4_0287.
- H+ [cytoplasm] + L-Asparagine [cytoplasm] => L-Asparagine [extracellular] + H+ [extracellular]. L-asparagine reversible transport via proton symport, encoded by PAS_chr4_0287.
- L-Asparagine [extracellular] + H+ [extracellular] => H+ [cytoplasm] + L-Asparagine [cytoplasm]. L-asparagine reversible transport via proton symport, encoded by PAS_chr1-4_0479.
- H+ [cytoplasm] + L-Asparagine [cytoplasm] => L-Asparagine [extracellular] + H+ [extracellular]. L-asparagine reversible transport via proton symport, encoded by PAS_chr1-4_0479.
- L-Asparagine [extracellular] + H+ [extracellular] => H+ [cytoplasm] + L-Asparagine [cytoplasm]. L-asparagine reversible transport via proton symport, encoded by PAS_chr1-1_0203.
- H+ [cytoplasm] + L-Asparagine [cytoplasm] => L-Asparagine [extracellular] + H+ [extracellular]. L-asparagine reversible transport via proton symport, encoded by PAS_chr1-1_0203.
- L-Asparagine [extracellular] + H+ [extracellular] => H+ [cytoplasm] + L-Asparagine [cytoplasm]. L-asparagine reversible transport via proton symport, encoded by PAS_chr1-1_0030.
- H+ [cytoplasm] + L-Asparagine [cytoplasm] => L-Asparagine [extracellular] + H+ [extracellular]. L-asparagine reversible transport via proton symport, encoded by PAS_chr1-1_0030.
- L-Asparagine [cytoplasm] + H+ [vacuole] => H+ [cytoplasm] + L-Asparagine [vacuole]. L-asparagine transport in via proton antiport (vacuolar), encoded by PAS_chr3_0226.
- H+ [vacuole] + L-Asparagine [vacuole] => H+ [cytoplasm] + L-Asparagine [cytoplasm]. L-asparagine transport out via proton symport, vacuolar, encoded by PAS_chr3_0295.
- L-Asparagine [cytoplasm] => L-Asparagine [mitochondrion]. L-asparagine transport, mitochondrial, encoded by PAS_chr3_0434.
- L-Asparagine [mitochondrion] => L-Asparagine [cytoplasm]. L-asparagine transport, mitochondrial, encoded by PAS_chr3_0434.
- H+ [vacuole] + L-Asparagine [vacuole] => H+ [cytoplasm] + L-Asparagine [cytoplasm]. L-asparagine transport out via proton symport, vacuolar, encoded by PAS_chr2-2_0343.
- H+ [vacuole] + L-Asparagine [vacuole] => H+ [cytoplasm] + L-Asparagine [cytoplasm]. L-asparagine transport out via proton symport, vacuolar, encoded by PAS_chr3_0226.
- H+ [extracellular] + L-Cysteine [extracellular] => H+ [cytoplasm] + L-Cysteine [cytoplasm]. L-cysteine reversible transport via proton symport, encoded by PAS_chr1-4_0479.
- H+ [cytoplasm] + L-Cysteine [cytoplasm] => H+ [extracellular] + L-Cysteine [extracellular]. L-cysteine reversible transport via proton symport, encoded by PAS_chr1-4_0479.
- H+ [extracellular] + L-Cysteine [extracellular] => H+ [cytoplasm] + L-Cysteine [cytoplasm]. L-cysteine reversible transport via proton symport, encoded by PAS_chr1-1_0203.
- H+ [cytoplasm] + L-Cysteine [cytoplasm] => H+ [extracellular] + L-Cysteine [extracellular]. L-cysteine reversible transport via proton symport, encoded by PAS_chr1-1_0203.
- H+ [extracellular] + L-Cysteine [extracellular] => H+ [cytoplasm] + L-Cysteine [cytoplasm]. L-cysteine reversible transport via proton symport, encoded by PAS_chr1-1_0030.
- H+ [cytoplasm] + L-Cysteine [cytoplasm] => H+ [extracellular] + L-Cysteine [extracellular]. L-cysteine reversible transport via proton symport, encoded by PAS_chr1-1_0030.
- L-Cysteine [cytoplasm] => L-Cysteine [mitochondrion]. L-cysteine mitochondrial permease, encoded by PAS_chr3_0434.
- L-Cysteine [mitochondrion] => L-Cysteine [cytoplasm]. L-cysteine mitochondrial permease, encoded by PAS_chr3_0434.
- H2O [cytoplasm] + Ubiquinone-6 [mitochondrion] + Spermidine [cytoplasm] => Ubiquinol-6 [mitochondrion] + 4-Aminobutanal [cytoplasm] + 1,3-Diaminopropane [cytoplasm]. deoxyhypusine synthase, cytosolic/mitochondrial, encoded by PAS_chr1-3_0211.
- Ergosterol [extracellular] => Ergosterol [cytoplasm]. ergosterol reversible transport, encoded by PAS_chr2-1_0280.
- Ergosterol [cytoplasm] => Ergosterol [extracellular]. ergosterol reversible transport, encoded by PAS_chr2-1_0280.
- sn-glycero-3-Phosphocholine [extracellular] => sn-glycero-3-Phosphocholine [cytoplasm]. glycero-3-phosphocholine transport (extracellular to cytosol), encoded by PAS_chr3_0141.
- sn-glycero-3-Phosphocholine [cytoplasm] => sn-glycero-3-Phosphocholine [extracellular]. glycero-3-phosphocholine transport (extracellular to cytosol), encoded by PAS_chr3_0141.
- H+ [extracellular] + L-Glutamine [extracellular] => H+ [cytoplasm] + L-Glutamine [cytoplasm]. L-glutamine reversible transport via proton symport, encoded by PAS_chr4_0287.
- H+ [cytoplasm] + L-Glutamine [cytoplasm] => H+ [extracellular] + L-Glutamine [extracellular]. L-glutamine reversible transport via proton symport, encoded by PAS_chr4_0287.
- H+ [extracellular] + L-Glutamine [extracellular] => H+ [cytoplasm] + L-Glutamine [cytoplasm]. L-glutamine reversible transport via proton symport, encoded by PAS_chr1-4_0479.
- H+ [cytoplasm] + L-Glutamine [cytoplasm] => H+ [extracellular] + L-Glutamine [extracellular]. L-glutamine reversible transport via proton symport, encoded by PAS_chr1-4_0479.
- H+ [extracellular] + L-Glutamine [extracellular] => H+ [cytoplasm] + L-Glutamine [cytoplasm]. L-glutamine reversible transport via proton symport, encoded by PAS_chr1-1_0203.
- H+ [cytoplasm] + L-Glutamine [cytoplasm] => H+ [extracellular] + L-Glutamine [extracellular]. L-glutamine reversible transport via proton symport, encoded by PAS_chr1-1_0203.
- H+ [extracellular] + L-Glutamine [extracellular] => H+ [cytoplasm] + L-Glutamine [cytoplasm]. L-glutamine reversible transport via proton symport, encoded by PAS_chr1-1_0030.
- H+ [cytoplasm] + L-Glutamine [cytoplasm] => H+ [extracellular] + L-Glutamine [extracellular]. L-glutamine reversible transport via proton symport, encoded by PAS_chr1-1_0030.
- L-Glutamine [cytoplasm] + H+ [vacuole] => H+ [cytoplasm] + L-Glutamine [vacuole]. L-glutamine transport in via proton antiport (vacuolar), encoded by PAS_chr3_0226.
- H+ [vacuole] + L-Glutamine [vacuole] => H+ [cytoplasm] + L-Glutamine [cytoplasm]. L-glutamine transport out via proton symport, vacuolar, encoded by PAS_chr3_0295.
- L-Glutamine [cytoplasm] => L-Glutamine [mitochondrion]. L-glutamine transport via electroneutral transporter, encoded by PAS_chr3_0434.
- L-Glutamine [mitochondrion] => L-Glutamine [cytoplasm]. L-glutamine transport via electroneutral transporter, encoded by PAS_chr3_0434.
- H+ [vacuole] + L-Glutamine [vacuole] => H+ [cytoplasm] + L-Glutamine [cytoplasm]. L-glutamine transport out via proton symport, vacuolar, encoded by PAS_chr2-2_0343.
- H+ [vacuole] + L-Glutamine [vacuole] => H+ [cytoplasm] + L-Glutamine [cytoplasm]. L-glutamine transport out via proton symport, vacuolar, encoded by PAS_chr3_0226.
- H+ [vacuole] + L-Glutamine [vacuole] => H+ [cytoplasm] + L-Glutamine [cytoplasm]. L-glutamine transport out via proton symport, vacuolar, encoded by PAS_chr2-2_0160.
- H+ [extracellular] + Glycine [extracellular] => H+ [cytoplasm] + Glycine [cytoplasm]. glycine reversible transport via proton symport, encoded by PAS_chr4_0287.
- H+ [cytoplasm] + Glycine [cytoplasm] => H+ [extracellular] + Glycine [extracellular]. glycine reversible transport via proton symport, encoded by PAS_chr4_0287.
- H+ [extracellular] + Glycine [extracellular] => H+ [cytoplasm] + Glycine [cytoplasm]. glycine reversible transport via proton symport, encoded by PAS_chr1-4_0479.
- H+ [cytoplasm] + Glycine [cytoplasm] => H+ [extracellular] + Glycine [extracellular]. glycine reversible transport via proton symport, encoded by PAS_chr1-4_0479.
- H+ [extracellular] + Glycine [extracellular] => H+ [cytoplasm] + Glycine [cytoplasm]. glycine reversible transport via proton symport, encoded by PAS_chr2-1_0129.
- H+ [cytoplasm] + Glycine [cytoplasm] => H+ [extracellular] + Glycine [extracellular]. glycine reversible transport via proton symport, encoded by PAS_chr2-1_0129.
- H+ [extracellular] + Glycine [extracellular] => H+ [cytoplasm] + Glycine [cytoplasm]. glycine reversible transport via proton symport, encoded by PAS_chr1-1_0030.
- H+ [cytoplasm] + Glycine [cytoplasm] => H+ [extracellular] + Glycine [extracellular]. glycine reversible transport via proton symport, encoded by PAS_chr1-1_0030.
- H+ [extracellular] + Glycine [extracellular] => H+ [cytoplasm] + Glycine [cytoplasm]. glycine reversible transport via proton symport, encoded by PAS_chr2-1_0659.
- H+ [cytoplasm] + Glycine [cytoplasm] => H+ [extracellular] + Glycine [extracellular]. glycine reversible transport via proton symport, encoded by PAS_chr2-1_0659.
- Glycine [cytoplasm] => Glycine [mitochondrion]. glycine passive transport to mitochondria, encoded by PAS_chr3_0434.
- Glycine [mitochondrion] => Glycine [cytoplasm]. glycine passive transport to mitochondria, encoded by PAS_chr3_0434.
- H+ [extracellular] + Guanine [extracellular] => H+ [cytoplasm] + Guanine [cytoplasm]. guanine reversible transport via proton symport, encoded by PAS_chr1-3_0153.
- H+ [cytoplasm] + Guanine [cytoplasm] => H+ [extracellular] + Guanine [extracellular]. guanine reversible transport via proton symport, encoded by PAS_chr1-3_0153.
- H+ [extracellular] + Guanine [extracellular] => H+ [cytoplasm] + Guanine [cytoplasm]. guanine reversible transport via proton symport, encoded by PAS_chr4_0514.
- H+ [cytoplasm] + Guanine [cytoplasm] => H+ [extracellular] + Guanine [extracellular]. guanine reversible transport via proton symport, encoded by PAS_chr4_0514.
- H+ [extracellular] + L-Histidine [extracellular] => H+ [cytoplasm] + L-Histidine [cytoplasm]. L-histidine reversible transport via proton symport, encoded by PAS_chr1-4_0479.
- H+ [cytoplasm] + L-Histidine [cytoplasm] => H+ [extracellular] + L-Histidine [extracellular]. L-histidine reversible transport via proton symport, encoded by PAS_chr1-4_0479.
- H+ [extracellular] + L-Histidine [extracellular] => H+ [cytoplasm] + L-Histidine [cytoplasm]. L-histidine reversible transport via proton symport, encoded by PAS_chr1-1_0203.
- H+ [cytoplasm] + L-Histidine [cytoplasm] => H+ [extracellular] + L-Histidine [extracellular]. L-histidine reversible transport via proton symport, encoded by PAS_chr1-1_0203.
- H+ [extracellular] + L-Histidine [extracellular] => H+ [cytoplasm] + L-Histidine [cytoplasm]. L-histidine reversible transport via proton symport, encoded by PAS_chr1-1_0030.
- H+ [cytoplasm] + L-Histidine [cytoplasm] => H+ [extracellular] + L-Histidine [extracellular]. L-histidine reversible transport via proton symport, encoded by PAS_chr1-1_0030.
- L-Histidine [cytoplasm] + H+ [vacuole] => H+ [cytoplasm] + L-Histidine [vacuole]. L-histidine transport in via proton antiport (vacuolar), encoded by PAS_chr3_0519.
- L-Histidine [cytoplasm] + H+ [vacuole] => H+ [cytoplasm] + L-Histidine [vacuole]. L-histidine transport in via proton antiport (vacuolar), encoded by PAS_chr1-3_0206.
- L-Histidine [cytoplasm] + H+ [vacuole] => H+ [cytoplasm] + L-Histidine [vacuole]. L-histidine transport in via proton antiport (vacuolar), encoded by PAS_chr3_1201.
- H+ [extracellular] + L-Leucine [extracellular] => H+ [cytoplasm] + L-Leucine [cytoplasm]. L-leucine reversible transport via proton symport, encoded by PAS_chr1-4_0479.
- H+ [cytoplasm] + L-Leucine [cytoplasm] => H+ [extracellular] + L-Leucine [extracellular]. L-leucine reversible transport via proton symport, encoded by PAS_chr1-4_0479.
- H+ [extracellular] + L-Leucine [extracellular] => H+ [cytoplasm] + L-Leucine [cytoplasm]. L-leucine reversible transport via proton symport, encoded by PAS_chr1-1_0203.
- H+ [cytoplasm] + L-Leucine [cytoplasm] => H+ [extracellular] + L-Leucine [extracellular]. L-leucine reversible transport via proton symport, encoded by PAS_chr1-1_0203.
- H+ [extracellular] + L-Leucine [extracellular] => H+ [cytoplasm] + L-Leucine [cytoplasm]. L-leucine reversible transport via proton symport, encoded by PAS_chr1-1_0030.
- H+ [cytoplasm] + L-Leucine [cytoplasm] => H+ [extracellular] + L-Leucine [extracellular]. L-leucine reversible transport via proton symport, encoded by PAS_chr1-1_0030.
- L-Leucine [cytoplasm] + H+ [vacuole] => H+ [cytoplasm] + L-Leucine [vacuole]. L-leucine transport in via proton antiport (vacuolar), encoded by PAS_chr3_0226.
- H+ [vacuole] + L-Leucine [vacuole] => H+ [cytoplasm] + L-Leucine [cytoplasm]. L-leucine transport out via proton symport, vacuolar, encoded by PAS_chr3_0295.
- H+ [vacuole] + L-Leucine [vacuole] => H+ [cytoplasm] + L-Leucine [cytoplasm]. L-leucine transport out via proton symport, vacuolar, encoded by PAS_chr2-2_0343.
- H+ [extracellular] + L-Lactate [extracellular] => H+ [cytoplasm] + L-Lactate [cytoplasm]. L-lactate reversible transport via proton symport, encoded by PAS_chr3_0440. Closed in the default model.
- L-Lactate [cytoplasm] => L-Lactate [extracellular]. (S)-Lactate permease, encoded by PAS_chr3_0440.
- L-Lactate [extracellular] => L-Lactate [cytoplasm]. (S)-Lactate permease, encoded by PAS_chr3_0440.
- H+ [extracellular] + L-Lysine [extracellular] => H+ [cytoplasm] + L-Lysine [cytoplasm]. L-lysine reversible transport via proton symport, encoded by PAS_chr1-1_0030.
- H+ [cytoplasm] + L-Lysine [cytoplasm] => H+ [extracellular] + L-Lysine [extracellular]. L-lysine reversible transport via proton symport, encoded by PAS_chr1-1_0030.
- H+ [extracellular] + L-Lysine [extracellular] => H+ [cytoplasm] + L-Lysine [cytoplasm]. L-lysine reversible transport via proton symport, encoded by PAS_chr1-1_0341.
- H+ [cytoplasm] + L-Lysine [cytoplasm] => H+ [extracellular] + L-Lysine [extracellular]. L-lysine reversible transport via proton symport, encoded by PAS_chr1-1_0341.
- L-Lysine [cytoplasm] + H+ [vacuole] => H+ [cytoplasm] + L-Lysine [vacuole]. L-lysine transport in via proton antiport (vacuolar), encoded by PAS_chr3_0519.
- L-Lysine [cytoplasm] + H+ [vacuole] => H+ [cytoplasm] + L-Lysine [vacuole]. L-lysine transport in via proton antiport (vacuolar), encoded by PAS_chr1-3_0206.
- L-Lysine [cytoplasm] + H+ [vacuole] => H+ [cytoplasm] + L-Lysine [vacuole]. L-lysine transport in via proton antiport (vacuolar), encoded by PAS_chr3_1201.
- H+ [extracellular] + L-Methionine [extracellular] => H+ [cytoplasm] + L-Methionine [cytoplasm]. L-methionine reversible transport via proton symport, encoded by PAS_chr2-1_0351.
- H+ [cytoplasm] + L-Methionine [cytoplasm] => H+ [extracellular] + L-Methionine [extracellular]. L-methionine reversible transport via proton symport, encoded by PAS_chr2-1_0351.
- H+ [extracellular] + L-Methionine [extracellular] => H+ [cytoplasm] + L-Methionine [cytoplasm]. L-methionine reversible transport via proton symport, encoded by PAS_chr1-1_0221.
- H+ [cytoplasm] + L-Methionine [cytoplasm] => H+ [extracellular] + L-Methionine [extracellular]. L-methionine reversible transport via proton symport, encoded by PAS_chr1-1_0221.
- H+ [extracellular] + L-Methionine [extracellular] => H+ [cytoplasm] + L-Methionine [cytoplasm]. L-methionine reversible transport via proton symport, encoded by PAS_chr1-4_0479.
- H+ [cytoplasm] + L-Methionine [cytoplasm] => H+ [extracellular] + L-Methionine [extracellular]. L-methionine reversible transport via proton symport, encoded by PAS_chr1-4_0479.
- H+ [extracellular] + L-Methionine [extracellular] => H+ [cytoplasm] + L-Methionine [cytoplasm]. L-methionine reversible transport via proton symport, encoded by PAS_chr1-1_0203.
- H+ [cytoplasm] + L-Methionine [cytoplasm] => H+ [extracellular] + L-Methionine [extracellular]. L-methionine reversible transport via proton symport, encoded by PAS_chr1-1_0203.
- H+ [extracellular] + L-Methionine [extracellular] => H+ [cytoplasm] + L-Methionine [cytoplasm]. L-methionine reversible transport via proton symport, encoded by PAS_chr1-1_0030.
- H+ [cytoplasm] + L-Methionine [cytoplasm] => H+ [extracellular] + L-Methionine [extracellular]. L-methionine reversible transport via proton symport, encoded by PAS_chr1-1_0030.
- H+ [extracellular] + L-Methionine [extracellular] => H+ [cytoplasm] + L-Methionine [cytoplasm]. L-methionine reversible transport via proton symport, encoded by PAS_chr3_0018.
- H+ [cytoplasm] + L-Methionine [cytoplasm] => H+ [extracellular] + L-Methionine [extracellular]. L-methionine reversible transport via proton symport, encoded by PAS_chr3_0018.
- H+ [extracellular] + L-Methionine [extracellular] => H+ [cytoplasm] + L-Methionine [cytoplasm]. L-methionine reversible transport via proton symport, encoded by PAS_chr4_0111.
- H+ [cytoplasm] + L-Methionine [cytoplasm] => H+ [extracellular] + L-Methionine [extracellular]. L-methionine reversible transport via proton symport, encoded by PAS_chr4_0111.
- L-Methionine [cytoplasm] => L-Methionine [mitochondrion]. L-methionine mitochondrial permease, encoded by PAS_chr3_0434. Closed in the default model.
- L-Methionine [mitochondrion] => L-Methionine [cytoplasm]. L-methionine mitochondrial permease, encoded by PAS_chr3_0434.
- H+ [extracellular] + L-Phenylalanine [extracellular] => H+ [cytoplasm] + L-Phenylalanine [cytoplasm]. L-phenylalanine reversible transport via proton symport, encoded by PAS_chr1-4_0479.
- H+ [cytoplasm] + L-Phenylalanine [cytoplasm] => H+ [extracellular] + L-Phenylalanine [extracellular]. L-phenylalanine reversible transport via proton symport, encoded by PAS_chr1-4_0479.
- H+ [extracellular] + L-Phenylalanine [extracellular] => H+ [cytoplasm] + L-Phenylalanine [cytoplasm]. L-phenylalanine reversible transport via proton symport, encoded by PAS_chr1-1_0030.
- H+ [cytoplasm] + L-Phenylalanine [cytoplasm] => H+ [extracellular] + L-Phenylalanine [extracellular]. L-phenylalanine reversible transport via proton symport, encoded by PAS_chr1-1_0030.
- H+ [extracellular] + (R)-Pantothenate [extracellular] => H+ [cytoplasm] + (R)-Pantothenate [cytoplasm]. Pantothenate reversible transport via proton symport, encoded by PAS_c034_0024.
- H+ [cytoplasm] + (R)-Pantothenate [cytoplasm] => H+ [extracellular] + (R)-Pantothenate [extracellular]. Pantothenate reversible transport via proton symport, encoded by PAS_c034_0024.
- H+ [extracellular] + L-Proline [extracellular] => H+ [cytoplasm] + L-Proline [cytoplasm]. L-proline reversible transport via proton symport, encoded by PAS_chr2-1_0129.
- H+ [cytoplasm] + L-Proline [cytoplasm] => H+ [extracellular] + L-Proline [extracellular]. L-proline reversible transport via proton symport, encoded by PAS_chr2-1_0129.
- H+ [extracellular] + L-Proline [extracellular] => H+ [cytoplasm] + L-Proline [cytoplasm]. L-proline reversible transport via proton symport, encoded by PAS_chr1-1_0030.
- H+ [cytoplasm] + L-Proline [cytoplasm] => H+ [extracellular] + L-Proline [extracellular]. L-proline reversible transport via proton symport, encoded by PAS_chr1-1_0030.
- H+ [extracellular] + L-Proline [extracellular] => H+ [cytoplasm] + L-Proline [cytoplasm]. L-proline reversible transport via proton symport, encoded by PAS_chr2-1_0659.
- H+ [cytoplasm] + L-Proline [cytoplasm] => H+ [extracellular] + L-Proline [extracellular]. L-proline reversible transport via proton symport, encoded by PAS_chr2-1_0659.
- L-Proline [cytoplasm] => L-Proline [mitochondrion]. L-proline transport, mitochondrial, encoded by PAS_chr3_0434.
- L-Proline [mitochondrion] => L-Proline [cytoplasm]. L-proline transport, mitochondrial, encoded by PAS_chr3_0434.
- H+ [extracellular] + L-Serine [extracellular] => H+ [cytoplasm] + L-Serine [cytoplasm]. L-serine reversible transport via proton symport, encoded by PAS_chr4_0287.
- H+ [cytoplasm] + L-Serine [cytoplasm] => H+ [extracellular] + L-Serine [extracellular]. L-serine reversible transport via proton symport, encoded by PAS_chr4_0287.
- H+ [extracellular] + L-Serine [extracellular] => H+ [cytoplasm] + L-Serine [cytoplasm]. L-serine reversible transport via proton symport, encoded by PAS_chr1-4_0479.
- H+ [cytoplasm] + L-Serine [cytoplasm] => H+ [extracellular] + L-Serine [extracellular]. L-serine reversible transport via proton symport, encoded by PAS_chr1-4_0479.
- H+ [extracellular] + L-Serine [extracellular] => H+ [cytoplasm] + L-Serine [cytoplasm]. L-serine reversible transport via proton symport, encoded by PAS_chr1-1_0203.
- H+ [cytoplasm] + L-Serine [cytoplasm] => H+ [extracellular] + L-Serine [extracellular]. L-serine reversible transport via proton symport, encoded by PAS_chr1-1_0203.
- H+ [extracellular] + L-Serine [extracellular] => H+ [cytoplasm] + L-Serine [cytoplasm]. L-serine reversible transport via proton symport, encoded by PAS_chr1-4_0601.
- H+ [cytoplasm] + L-Serine [cytoplasm] => H+ [extracellular] + L-Serine [extracellular]. L-serine reversible transport via proton symport, encoded by PAS_chr1-4_0601.
- H+ [extracellular] + L-Serine [extracellular] => H+ [cytoplasm] + L-Serine [cytoplasm]. L-serine reversible transport via proton symport, encoded by PAS_chr1-1_0030.
- H+ [cytoplasm] + L-Serine [cytoplasm] => H+ [extracellular] + L-Serine [extracellular]. L-serine reversible transport via proton symport, encoded by PAS_chr1-1_0030.
- L-Serine [cytoplasm] => L-Serine [mitochondrion]. L-Serine mitochondrial permease, encoded by PAS_chr3_0434.
- H+ [extracellular] + L-Threonine [extracellular] => H+ [cytoplasm] + L-Threonine [cytoplasm]. L-threonine reversible transport via proton symport, encoded by PAS_chr1-4_0479.
- H+ [cytoplasm] + L-Threonine [cytoplasm] => H+ [extracellular] + L-Threonine [extracellular]. L-threonine reversible transport via proton symport, encoded by PAS_chr1-4_0479.
- H+ [extracellular] + L-Threonine [extracellular] => H+ [cytoplasm] + L-Threonine [cytoplasm]. L-threonine reversible transport via proton symport, encoded by PAS_chr1-1_0203.
- H+ [cytoplasm] + L-Threonine [cytoplasm] => H+ [extracellular] + L-Threonine [extracellular]. L-threonine reversible transport via proton symport, encoded by PAS_chr1-1_0203.
- H+ [extracellular] + L-Threonine [extracellular] => H+ [cytoplasm] + L-Threonine [cytoplasm]. L-threonine reversible transport via proton symport, encoded by PAS_chr1-1_0030.
- H+ [cytoplasm] + L-Threonine [cytoplasm] => H+ [extracellular] + L-Threonine [extracellular]. L-threonine reversible transport via proton symport, encoded by PAS_chr1-1_0030.
- L-Threonine [cytoplasm] => L-Threonine [mitochondrion]. L-threonine mitochondrial permease, encoded by PAS_chr3_0434.
- H+ [extracellular] + L-Tryptophan [extracellular] => H+ [cytoplasm] + L-Tryptophan [cytoplasm]. L-tryptophan reversible transport via proton symport, encoded by PAS_chr1-4_0479.
- H+ [cytoplasm] + L-Tryptophan [cytoplasm] => H+ [extracellular] + L-Tryptophan [extracellular]. L-tryptophan reversible transport via proton symport, encoded by PAS_chr1-4_0479.
- H+ [extracellular] + L-Tryptophan [extracellular] => H+ [cytoplasm] + L-Tryptophan [cytoplasm]. L-tryptophan reversible transport via proton symport, encoded by PAS_chr1-1_0030.
- H+ [cytoplasm] + L-Tryptophan [cytoplasm] => H+ [extracellular] + L-Tryptophan [extracellular]. L-tryptophan reversible transport via proton symport, encoded by PAS_chr1-1_0030.
- L-Tryptophan [cytoplasm] => L-Tryptophan [mitochondrion]. L-tryptophan transport, encoded by PAS_chr3_0434.
- H+ [extracellular] + L-Tyrosine [extracellular] => H+ [cytoplasm] + L-Tyrosine [cytoplasm]. L-tyrosine reversible transport via proton symport, encoded by PAS_chr1-4_0479.
- H+ [cytoplasm] + L-Tyrosine [cytoplasm] => H+ [extracellular] + L-Tyrosine [extracellular]. L-tyrosine reversible transport via proton symport, encoded by PAS_chr1-4_0479.
- H+ [extracellular] + L-Tyrosine [extracellular] => H+ [cytoplasm] + L-Tyrosine [cytoplasm]. L-tyrosine reversible transport via proton symport, encoded by PAS_chr1-1_0030.
- H+ [cytoplasm] + L-Tyrosine [cytoplasm] => H+ [extracellular] + L-Tyrosine [extracellular]. L-tyrosine reversible transport via proton symport, encoded by PAS_chr1-1_0030.
- L-Tyrosine [cytoplasm] => L-Tyrosine [mitochondrion]. L-tyrosine transport, encoded by PAS_chr3_0434.
- L-Tyrosine [cytoplasm] + H+ [vacuole] => H+ [cytoplasm] + L-Tyrosine [vacuole]. L-tyrosine transport in via proton antiport (vacuolar), encoded by PAS_chr3_0519.
- H+ [vacuole] + L-Tyrosine [vacuole] => H+ [cytoplasm] + L-Tyrosine [cytoplasm]. L-tyrosine transport out via proton symport, vacuolar, encoded by PAS_chr3_0295.
- L-Tyrosine [cytoplasm] + H+ [vacuole] => H+ [cytoplasm] + L-Tyrosine [vacuole]. L-tyrosine transport in via proton antiport (vacuolar), encoded by PAS_chr3_0226.
- H+ [vacuole] + L-Tyrosine [vacuole] => H+ [cytoplasm] + L-Tyrosine [cytoplasm]. L-tyrosine transport out via proton symport, vacuolar, encoded by PAS_chr2-2_0343.
- L-Tyrosine [cytoplasm] + H+ [vacuole] => H+ [cytoplasm] + L-Tyrosine [vacuole]. L-tyrosine transport in via proton antiport (vacuolar), encoded by PAS_chr3_1201.
- 2 H+ [extracellular] + Urea [extracellular] => 2 H+ [cytoplasm] + Urea [cytoplasm]. urea reversible transport via proton symport (2 H+), encoded by PAS_chr2-1_0055.
- 2 H+ [cytoplasm] + Urea [cytoplasm] => 2 H+ [extracellular] + Urea [extracellular]. urea reversible transport via proton symport (2 H+), encoded by PAS_chr2-1_0055.
- Urea [cytoplasm] => Urea [extracellular]. Urea transport via facilitate diffusion, encoded by PAS_chr2-1_0055. Closed in the default model.
- Urea [cytoplasm] => Urea [extracellular]. Urea transport via facilitate diffusion, encoded by PAS_chr3_0024. Closed in the default model.
- Urea [cytoplasm] => Urea [extracellular]. Urea transport via facilitate diffusion, encoded by PAS_chr3_0282. Closed in the default model.
- Urea [cytoplasm] => Urea [extracellular]. Urea transport via facilitate diffusion, encoded by PAS_chr4_0439. Closed in the default model.
- H+ [extracellular] + L-Valine [extracellular] => H+ [cytoplasm] + L-Valine [cytoplasm]. L-valine reversible transport via proton symport, encoded by PAS_chr1-4_0479.
- H+ [cytoplasm] + L-Valine [cytoplasm] => H+ [extracellular] + L-Valine [extracellular]. L-valine reversible transport via proton symport, encoded by PAS_chr1-4_0479.
- H+ [extracellular] + L-Valine [extracellular] => H+ [cytoplasm] + L-Valine [cytoplasm]. L-valine reversible transport via proton symport, encoded by PAS_chr1-1_0030.
- H+ [cytoplasm] + L-Valine [cytoplasm] => H+ [extracellular] + L-Valine [extracellular]. L-valine reversible transport via proton symport, encoded by PAS_chr1-1_0030.
- L-Valine [cytoplasm] => L-Valine [mitochondrion]. Valine reversible mitochondrial transport, encoded by PAS_chr3_0434.
- zymosterol [extracellular] => zymosterol [cytoplasm]. zymosterol reversible transport, encoded by PAS_chr2-1_0280.
- zymosterol [cytoplasm] => zymosterol [extracellular]. zymosterol reversible transport, encoded by PAS_chr2-1_0280.
- fecosterol [extracellular] => fecosterol [cytoplasm]. fecosterol reversible transport, encoded by PAS_chr2-1_0280.
- fecosterol [cytoplasm] => fecosterol [extracellular]. fecosterol reversible transport, encoded by PAS_chr2-1_0280.
- sn-Glycero-3-phospho-1-inositol [extracellular] => sn-Glycero-3-phospho-1-inositol [cytoplasm]. glycero-3-phospho-1-inositol transport (extracellular to cytosol), encoded by PAS_chr3_0141.
- sn-Glycero-3-phospho-1-inositol [cytoplasm] => sn-Glycero-3-phospho-1-inositol [extracellular]. glycero-3-phospho-1-inositol transport (extracellular to cytosol), encoded by PAS_chr3_0141.
- H+ [extracellular] + Glycerol [extracellular] => H+ [cytoplasm] + Glycerol [cytoplasm]. glycerol transport via symport, encoded by PAS_chr1-1_0069. Closed in the default model.
- Glycerol [cytoplasm] => Glycerol [extracellular]. glycerol transport via channel, encoded by PAS_chr3_1099.
- Glycerol [extracellular] => Glycerol [cytoplasm]. glycerol transport via channel, encoded by PAS_chr3_1099.
- Glycerol [cytoplasm] => Glycerol [extracellular]. glycerol transport via channel, encoded by PAS_chr4_0269.
- Glycerol [extracellular] => Glycerol [cytoplasm]. glycerol transport via channel, encoded by PAS_chr4_0269.
- Glycerol [cytoplasm] => Glycerol [extracellular]. glycerol transport via channel, encoded by PAS_chr4_0784.
- Glycerol [extracellular] => Glycerol [cytoplasm]. glycerol transport via channel, encoded by PAS_chr4_0784.
- Lanosterol [extracellular] => Lanosterol [cytoplasm]. lanosterol reversible transport, encoded by PAS_chr2-1_0280.
- Lanosterol [cytoplasm] => Lanosterol [extracellular]. lanosterol reversible transport, encoded by PAS_chr2-1_0280.
- Nicotinate [extracellular] => Nicotinate [cytoplasm]. Nicotinic acid transport, encoded by PAS_chr1-1_0354.
- Nicotinate [cytoplasm] => Nicotinate [extracellular]. Nicotinic acid transport, encoded by PAS_chr1-1_0354.
- H+ [cytoplasm] + Putrescine [extracellular] => H+ [extracellular] + Putrescine [cytoplasm]. putrescine transport in via proton antiport, irreversible, encoded by PAS_chr1-4_0194.
- Putrescine [cytoplasm] => Putrescine [extracellular]. putrescine excretion (cytosol to extracellular), encoded by PAS_chr2-2_0101. Closed in the default model.
- H+ [cytoplasm] + Putrescine [extracellular] => H+ [extracellular] + Putrescine [cytoplasm]. putrescine transport in via proton antiport, irreversible, encoded by PAS_chr4_0836.
- H+ [cytoplasm] + Spermidine [extracellular] => H+ [extracellular] + Spermidine [cytoplasm]. spermidine transport in via proton antiport, encoded by PAS_chr1-4_0194.
- Spermidine [cytoplasm] => Spermidine [extracellular]. spermidine excretion (cytosol to extracellular), encoded by PAS_chr2-2_0101. Closed in the default model.
- H+ [cytoplasm] + Spermidine [extracellular] => H+ [extracellular] + Spermidine [cytoplasm]. spermidine transport in via proton antiport, encoded by PAS_chr4_0836.
- D-Lactate [extracellular] => D-Lactate [cytoplasm]. (R)-Lactate permease, encoded by PAS_chr3_0440.
- D-Lactate [cytoplasm] => D-Lactate [extracellular]. (R)-Lactate permease, encoded by PAS_chr3_0440.
- H+ [extracellular] + D-Lactate [extracellular] => H+ [cytoplasm] + D-Lactate [cytoplasm]. D-lactate transport via proton symport, encoded by PAS_chr3_0440. Closed in the default model.
- Hydrogen sulfide [mitochondrion] => Hydrogen sulfide [cytoplasm]. h2s transport (diffusion), encoded by PAS_chr1-1_0081.
- Hydrogen sulfide [cytoplasm] => Hydrogen sulfide [mitochondrion]. h2s transport (diffusion), encoded by PAS_chr1-1_0081.
- 2-(alpha-Hydroxyethyl)thiamine diphosphate [cytoplasm] => 2-(alpha-Hydroxyethyl)thiamine diphosphate [mitochondrion]. Mitochondrial membrane transporter, encoded by PAS_chr3_0756.
- 2-(alpha-Hydroxyethyl)thiamine diphosphate [mitochondrion] => 2-(alpha-Hydroxyethyl)thiamine diphosphate [cytoplasm]. Mitochondrial membrane transporter, encoded by PAS_chr3_0756.
- Phosphate [cytoplasm] + hydroxide ion [mitochondrion] => Phosphate [mitochondrion] + hydroxide ion [cytoplasm]. phosphate transport via hydroxide ion symport, mitochondrial, encoded by PAS_chr4_0488.
- Phosphate [mitochondrion] + hydroxide ion [cytoplasm] => Phosphate [cytoplasm] + hydroxide ion [mitochondrion]. phosphate transport via hydroxide ion symport, mitochondrial, encoded by PAS_chr4_0488.